Fatty Acid Degradation in an organism or community that the file does not name
Subsystem of allOutput (diCenzo-GC/S_meliloti_pSymA_swapping), a genome-scale metabolic model of an organism or community that the file does not name. It holds 5 reactions and 14 genes.
The model file names no subsystems; reactions are grouped by the subsystem or pathway that their identifiers have in BiGG, VMH, KEGG or MetaCyc, so a group may be only a fragment of its pathway.

1. Acetyl-CoA:acetyl-CoA C-acetyltransferase (rxn00178_c0), EC 2.3.1.9
   2 Acetyl-CoA <=> CoA + Acetoacetyl-CoA  (cytosol)
   Genes: (Annotation_Ak83.CDS.12412 or Annotation_Ak83.CDS.10996 or Annotation_Ak83.CDS.11410) or (Annotation_Ak83.CDS.9719 or Annotation_Ak83.CDS.10996 or Annotation_Ak83.CDS.11410 or Annotation_Ak83.CDS.8562 or Annotation_Ak83.CDS.14068)

2. (S)-3-Hydroxybutanoyl-CoA:NAD+ oxidoreductase (rxn01451_c0), EC 1.1.1.211, 1.1.1.35
   NAD + (S)-3-Hydroxybutyryl-CoA <=> NADH + H+ + Acetoacetyl-CoA  (cytosol)
   Genes: (Annotation_Ak83.CDS.13039 or Annotation_Ak83.CDS.10995) and Annotation_Ak83.CDS.10995

3. (S)-3-Hydroxybutanoyl-CoA hydro-lyase (rxn02167_c0), EC 4.2.1.-, 4.2.1.17, 4.2.1.55
   (S)-3-Hydroxybutyryl-CoA <=> H2O + Crotonyl-CoA  (cytosol)
   Genes: (Annotation_Ak83.CDS.9671 or Annotation_Ak83.CDS.11860 or Annotation_Ak83.CDS.13070 or Annotation_Ak83.CDS.11400) or (Annotation_Ak83.CDS.9023)

4. Butanoyl-CoA:oxygen 2-oxidoreductase (rxn00872_c0), EC 1.3.3.6, 1.3.8.1, 1.3.99.-
   FADH2 + Crotonyl-CoA => FAD + Butyryl-CoA  (cytosol)
   Genes: Annotation_Ak83.CDS.10480

5. (S)-3-Hydroxybutanoyl-CoA 3-epimerase (rxn02345_c0), EC 5.1.2.3
   (S)-3-Hydroxybutyryl-CoA <=> (R)-3-Hydroxybutanoyl-CoA  (cytosol)
   Genes: Annotation_Ak83.CDS.10995